Path2Models BMID000000141123: Isoquinoline alkaloid biosynthesis
Organism: Geobacillus sp. (strain C56-T3)
3 reactions and 3 genes.
The model assigns no subsystems; reactions are grouped by the KEGG pathway of their KEGG reaction, so a group may be only a fragment of its pathway. Arrows are two-way because the pipeline did not curate directions.

1. 4-(2-Aminoethyl)-1,2-benzenediol:oxygen oxidoreductase(deaminating)(flavin-containing) (MNXR222_i), EC 1.4.3.21, 1.4.3.4, 1.4.3.6, 1.4.9.2
   H2O + dopamine + dioxygen <=> 3,4-dihydroxyphenylacetaldehyde + NH4(+) + hydrogen peroxide  (intracellular)
   Genes: GC56T3_0330

2. L-Tyrosine:oxygen oxidoreductase (deaminating) (MNXR14134_i), EC 1.4.3.2
   H(+) + H2O + dioxygen + L-tyrosine zwitterion <=> H(+) + NH4(+) + 3-(4-hydroxyphenyl)pyruvate + hydrogen peroxide  (intracellular)
   Genes: GC56T3_1304 or GC56T3_1329

3. L-tyrosine:2-oxoglutarate aminotransferase (MNXR32524_i), EC 2.6.1.1, 2.6.1.5, 2.6.1.57, 2.6.1.9
   2-oxoglutarate + L-tyrosine zwitterion <=> 3-(4-hydroxyphenyl)pyruvate + L-glutamate  (intracellular)
   Genes: GC56T3_1329 or GC56T3_1304

Genes: GC56T3_0330, GC56T3_1329, GC56T3_1304